KBase model GCF_000165485.1: Porphyrin and chlorophyll metabolism
Organism: Allostigmatella aurantiaca DW4/3-1
22 reactions and 18 genes.
The model file names no subsystems; reactions are grouped by the subsystem or pathway that their identifiers have in BiGG, VMH, KEGG or MetaCyc, so a group may be only a fragment of its pathway.

1. Uroporphyrinogen I carboxy-lyase, EC 4.1.1.37
   4 H+ + UroporphyrinogenI <-> 4 CO2 + CoproporphyrinogenI  (cytosol)
   Genes: STAUR_RS29930

2. 5-aminolevulinate hydro-lyase (adding 5-aminolevulinate and cyclizing; porphobilinogen-forming), EC 4.2.1.24
   2 5-Aminolevulinate -> 2 H2O + H+ + Porphobilinogen  (cytosol)
   Genes: STAUR_RS22480

3. porphobilinogen:(4-[2-carboxyethyl]-3-[carboxymethyl]pyrrol-2-yl)methyltransferase (hydrolysing), EC 2.5.1.61, 4.3.1.8
   H2O + 4 Porphobilinogen -> 4 NH3 + Hydroxymethylbilane  (cytosol)
   Genes: STAUR_RS16685

4. Hydroxymethylbilane hydro-lyase(cyclizing), EC 4.2.1.75
   Hydroxymethylbilane <-> H2O + UroporphyrinogenIII  (cytosol)
   Genes: STAUR_RS16690

5. Uroporphyrinogen-III carboxy-lyase, EC 4.1.1.37
   4 H+ + UroporphyrinogenIII <-> 4 CO2 + CoproporphyrinogenIII  (cytosol)
   Genes: STAUR_RS29930

6. coproporphyrinogen-III:S-adenosyl-L-methionine oxidoreductase(decarboxylating), EC 1.3.98.3, 1.3.99.22
   2 S-Adenosyl-L-methionine + CoproporphyrinogenIII <-> 2 CO2 + 2 L-Methionine + ProtoporphyrinogenIX + 2 5'-Deoxyadenosine  (cytosol)
   Genes: STAUR_RS39380

7. Coproporphyrinogen:oxygen oxidoreductase(decarboxylating), EC 1.3.3.3
   O2 + 2 H+ + CoproporphyrinogenIII <-> 2 H2O + 2 CO2 + ProtoporphyrinogenIX  (cytosol)
   Genes: STAUR_RS08475 or STAUR_RS05660

8. Protoporphyrinogen-IX:oxygen oxidoreductase, EC 1.3.3.4
   3 O2 + 2 ProtoporphyrinogenIX <-> 6 H2O + 2 Protoporphyrin  (cytosol)
   Genes: STAUR_RS09485

9. protoheme ferro-lyase (protoporphyrin-forming), EC 4.99.1.1
   Protoporphyrin + Fe2+ <-> Heme + 2 H+  (cytosol)
   Genes: STAUR_RS11360

10. protoheme IX farnesyltransferase, EC 2.5.1.-
   H2O + Heme + Farnesyldiphosphate <-> PPi + H+ + hemeO  (cytosol)
   Genes: STAUR_RS29645

11. (S)-4-Amino-5-oxopentanoate 4,5-aminomutase, EC 5.4.3.8
   5-Aminolevulinate <-> L-Glutamate1-semialdehyde  (cytosol)
   Genes: STAUR_RS03455 and STAUR_RS17670 and STAUR_RS39750

12. L-glutamate-semialdehyde: NADP+ oxidoreductase(L-glutamyl-tRNA(Glu)-forming), EC 1.2.1.70
   NADPH + H+ + L-Glutamyl-tRNA-Glu <-> NADP + L-Glutamate1-semialdehyde + tRNA-Glu  (cytosol)
   Genes: STAUR_RS20985 and STAUR_RS16680

13. L-Glutamate:tRNA(Glu) ligase (AMP-forming), EC 6.1.1.17, 6.1.1.24
   ATP + L-Glutamate + tRNA-Glu -> PPi + AMP + H+ + L-Glutamyl-tRNA-Glu  (cytosol)
   Genes: STAUR_RS16800

14. Fe(II):oxygen oxidoreductase, EC 1.16.3.1
   O2 + 4 H+ + 4 Fe2+ <-> 2 H2O + 4 fe3  (cytosol)
   Genes: STAUR_RS34965 and STAUR_RS11475

15. S-Adenosyl-L-methionine:uroporphyrin-III C-methyltransferase, EC 1.3.1.76
   NAD + Precorrin 2 -> NADH + 2 H+ + Sirohydrochlorin  (cytosol)

16. S-Adenosyl-L-methionine:uroporphyrin-III C-methyltransferase, EC 4.99.1.4
   Sirohydrochlorin + Fe2+ -> 2 H+ + Siroheme  (cytosol)

17. Nicotinate-nucleotide:dimethylbenzimidazole phospho-D-ribosyltransferase, EC 2.4.2.21
   Nicotinate ribonucleotide + Dimethylbenzimidazole -> H+ + Niacin + alpha-Ribazole 5'-phosphate  (cytosol)

18. alpha-ribazole 5-phosphate phosphatase, EC 3.1.3.73
   H2O + alpha-Ribazole 5'-phosphate -> Phosphate + alpha-Ribazole  (cytosol)

19. Adenosylcobalamin 5'-phosphate synthase, EC 2.7.8.26
   alpha-Ribazole + Adenosylcobinamide-GDP -> H+ + GMP + Calomide  (cytosol)

20. ATP:cobinamide Cobeta-adenosyltransferase, EC 2.5.1.17
   ATP + H+ + Cobinamide -> Triphosphate + Adenosyl cobinamide  (cytosol)

21. Adenosyl cobinamide kinase, EC 2.7.1.156
   ATP + Adenosyl cobinamide -> ADP + H+ + Adenosyl cobinamide phosphate  (cytosol)

22. Adenosyl cobinamide phosphate guanyltransferase, EC 2.7.7.62
   GTP + Adenosyl cobinamide phosphate -> PPi + H+ + Adenosylcobinamide-GDP  (cytosol)

Genes: STAUR_RS29930, STAUR_RS16685, STAUR_RS16690, STAUR_RS16800, STAUR_RS22480, STAUR_RS03455, STAUR_RS17670, STAUR_RS39750, STAUR_RS39380, STAUR_RS29645, STAUR_RS08475, STAUR_RS05660, STAUR_RS09485, STAUR_RS34965, STAUR_RS11475, STAUR_RS20985, STAUR_RS16680, STAUR_RS11360